One subsystem of Path2Models BMID000000142502, a genome-scale metabolic model of Staphylococcus aureus subsp. aureus (strain ED133): 2 reactions and 1 gene.
The model assigns no subsystems; reactions are grouped by the KEGG pathway of their KEGG reaction, so a group may be only a fragment of its pathway. Arrows are two-way because the pipeline did not curate directions.

reaction | equation | compartment | EC | gene rule | PMID
retinol:NAD+ oxidoreductase | H(+) + NADH(2-) + retinal <-> all-trans-retinol + NAD(+) | intracellular | 1.1.1.1, 1.1.1.105 | SAOV_0640 | -
retinol: NADP+ oxidoreductase | H(+) + retinal + NADPH <-> all-trans-retinol + NADP(+) | intracellular | 1.1.1.-, 1.1.1.105, 1.1.1.300 | SAOV_0640 | -

Subsystem: Retinol metabolism